S61_minglc_871_04-11-2021 (andreas-wagner-uzh/community-assembly-2022): Sulfur metabolism
Organism: an organism or community that the file does not name
4 reactions.
The model file names no subsystems; reactions are grouped by the subsystem or pathway that their identifiers have in BiGG, VMH, KEGG or MetaCyc, so a group may be only a fragment of its pathway.

reaction | equation | compartment | EC | gene rule | PMID
ADP:sulfate adenylyltransferase | ADP + Sulfate => Phosphate + APS | cytosol | - | - | -
AMP,sulfite:glutathione-disulfide oxidoreductase | 2 GSH + APS => AMP + Sulfite + gthox | cytosol | - | - | -
Sulfur:oxygen oxidoreductase | H2O + O2 + S <=> Sulfite | cytosol | - | - | -
L-Homocysteine hydrogen-sulfide-lyase (deaminating) | H2O + Homocysteine <=> NH3 + 2-Oxobutyrate + H2S | cytosol | - | - | -